Pyrimidine catabolism in Enterococcus faecalis TX0309A
Subsystem of AGORA2 Enterococcus faecalis TX0309A, a genome-scale metabolic model of Enterococcus faecalis TX0309A, version 2.01. It holds 20 reactions and 22 genes.

- 2-Deoxy-5-hydroxymethylcytidine-5-diphosphate + ATP ⇌ 2-Deoxy-5-hydroxymethylcytidine-5-triphosphate + ADP in the cytosol. ATP:2-deoxy-5-hydroxymethylcytidine-5-diphosphate phosphotransferase, encoded by WP_002381321.1.
- cytosine + H2O + H+ → Ammonium + uracil in the cytosol. Cytosine Deaminase (EC 3.5.4.1), encoded by HMPREF9506_RS13550 or HMPREF9506_RS13545 or HMPREF9506_RS07610 or HMPREF9506_RS07665. Rhea 20608; KEGG R00974; MetaNetX MNXR96927.
- phosphate + Uridine ⇌ alpha-D-Ribose 1-phosphate + uracil in the cytosol. Pyrimidine-Nucleoside Phosphorylase (Uracil) (EC 2.4.2.2, 2.4.2.3), encoded by WP_002356165.1 or HMPREF9506_RS08390. Rhea 24391; KEGG R01876; MetaNetX MNXR103377.
- cytosine + alpha-D-Ribose 1-phosphate ⇌ Cytidine + phosphate in the cytosol. pyrimidine nucleoside phosphorylase cytosine (EC 2.4.2.2), encoded by HMPREF9506_RS08390 or WP_002356165.1. MetaNetX MNXR4547.
- Cytidine + H2O + H+ → Ammonium + Uridine in the cytosol. Cytidine Deaminase (EC 3.5.4.5), encoded by (HMPREF9506_RS08380 or WP_002356167.1) or HMPREF9506_RS10535. Rhea 16072; KEGG R01878; MetaNetX MNXR97039.
- dCMP + H2O + H+ → dUMP + Ammonium in the cytosol. dCMP deaminase irreversible, encoded by HMPREF9506_RS17860.
- dUMP + H2O → Deoxyuridine + phosphate in the cytosol. 5-Nucleotidase (dUMP) (EC 3.1.3.5, 3.1.3.89), encoded by WP_002399507.1 or HMPREF9506_RS08900. Rhea 29358; KEGG R02102; MetaNetX MNXR102028.
- dCTP + 2 H2O → dUMP + Ammonium + Diphosphate in the cytosol. dCTP aminohydrolase (dUMP-forming), encoded by WP_002356167.1 or HMPREF9506_RS08380. MetaNetX MNXR93919.
- (S)-dihydroorotate + NAD+ → H+ + NADH + Orotate in the cytosol. NAD dependent dihydoorotic acid dehydrogenase, encoded by 749503.3.2238_10.peg or 749503.3.2239_11.peg.
- 5,6-dihydrouracil + H2O → N-carbamoyl-beta-alaninate + H+ in the cytosol. Dihydropyrimidinase (5, 6-Dihydrouracil) (EC 3.5.2.2), encoded by WP_002387141.1 or HMPREF9506_RS13750. Rhea 16124; KEGG R02269; MetaNetX MNXR97432.
- dUTP + H2O → dUMP + H+ + Diphosphate in the cytosol. DUTP Diphosphatase (EC 3.6.1.-, 3.6.1.23, 3.6.1.9), encoded by HMPREF9506_RS09005 or (WP_010706548.1 or HMPREF9506_RS17815). Rhea 10251; KEGG R02100; MetaNetX MNXR97822.
- 5-Methylcytosine + H2O + H+ → Ammonium + Thymine in the cytosol. 5-Methylcytosine aminohydrolase (EC 3.5.4.1), encoded by HMPREF9506_RS07610 or HMPREF9506_RS13550 or HMPREF9506_RS13545 or HMPREF9506_RS07665. MetaNetX MNXR83288.
- H+ + NADH + Thymine → 5,6-dihydrothymine + NAD+ in the cytosol. 5, 6-Dihydrothymine:NAD+ Oxidoreductase (EC 1.3.1.1), encoded by HMPREF9506_RS16070 or WP_002382322.1. KEGG R01414; MetaNetX MNXR105323.
- 5,6-dihydrothymine + H2O → 3-Ureidoisobutyrate + H+ in the cytosol. Dihydropyrimidinase (Dihydrothymine) (EC 3.5.2.2), encoded by WP_002387141.1 or HMPREF9506_RS13750. MetaNetX MNXR97433.
- H2O + UMP → phosphate + Uridine in the cytosol. 5-Nucleotidase (UMP) (EC 3.1.3.5), encoded by WP_002399507.1 or HMPREF9506_RS08900. Rhea 29362; KEGG R00963; MetaNetX MNXR102032.
- dCMP + H2O → Deoxycytidine + phosphate in the cytosol. 5-Nucleotidase (dCMP) (EC 3.1.3.5, 3.1.3.89), encoded by HMPREF9506_RS08900 or WP_002399507.1. Rhea 29366; KEGG R01664; MetaNetX MNXR102033.
- Deoxycytidine + H2O + H+ → Deoxyuridine + Ammonium in the cytosol. Deoxycytidine Deaminase (EC 3.5.4.5), encoded by (WP_002356167.1 or HMPREF9506_RS08380) or HMPREF9506_RS10535. Rhea 13436; KEGG R02485; MetaNetX MNXR97207.
- CMP + H2O → Cytidine + phosphate in the cytosol. 5-Nucleotidase (CMP) (EC 3.1.3.5, 3.1.3.91), encoded by WP_002399507.1 or HMPREF9506_RS08900. Rhea 29370; KEGG R00511; MetaNetX MNXR102034.
- dTMP + H2O → phosphate + Thymidine in the cytosol. 5-Nucleotidase (dTMP) (EC 3.1.3.35, 3.1.3.5, 3.1.3.89), encoded by HMPREF9506_RS08900 or WP_002399507.1. Rhea 11083; KEGG R01569; MetaNetX MNXR102035.
- 5,6-dihydrouracil + NAD+ → H+ + NADH + uracil in the cytosol. 5, 6-Dihydrouracil:NAD+ Oxidoreductase (EC 1.3.1.1), encoded by WP_002382322.1 or HMPREF9506_RS16070. MetaNetX MNXR5810.